One subsystem of Path2Models BMID000000142429, a genome-scale metabolic model of Helicobacter pylori (strain v225d): 1 reaction and 4 genes.
The model assigns no subsystems; reactions are grouped by the KEGG pathway of their KEGG reaction, so a group may be only a fragment of its pathway. Arrows are two-way because the pipeline did not curate directions.

1. R08034, EC 1.12.7.2, 1.12.99.6, 1.2.7.1, 1.2.7.4, 1.2.99.2, 2.1.1.245
   2,4-Diamino-6-nitrotoluene ⇌ 2,4-Diamino-6-hydroxylaminotoluene  (intracellular)
   Genes: HPV225_1127 or HPV225_1128 or HPV225_1129 or HPV225_1130

Genes: HPV225_1127, HPV225_1128, HPV225_1129, HPV225_1130

Subsystem: Nitrotoluene degradation